A KEGG organism pathway
Organism: Bdellovibrio bacteriovorus HD100 (Prokaryotes > Bacteria > Bdellovibrionota > Bdellovibrio)
Derived from the reference map by orthology, which does not show that the pathway is active here.

## Reaction sequence 1
(1) L-Serine => O-Acetyl-L-serine. L-Serine + Acetyl-CoA <=> O-Acetyl-L-serine + CoA (R00586, EC 2.3.1.30). Catalysed by serine O-acetyltransferase: cysE (Bd3116).
(2) O-Acetyl-L-serine + Hydrogen sulfide => L-Cysteine. O-Acetyl-L-serine + Hydrogen sulfide <=> L-Cysteine + Acetate (R00897, EC 2.5.1.47). Catalysed by cysteine synthase: unnamed protein product (Bd1710), cysM (Bd1744).

## Further reactions
- Thiosulfate => Tetrathionate. 2 Thiosulfate + Decylubiquinone <=> Tetrathionate + Decylubiquinol (R07177, EC 1.8.5.2). Catalysed by thiosulfate dehydrogenase (quinone) large subunit: Bd0592.
- Thiosulfate => Sulfite. Thiosulfate + Cyanide ion <=> Sulfite + Thiocyanate (R01931, EC 2.8.1.1). Catalysed by thiosulfate/3-mercaptopyruvate sulfurtransferase: sseA (Bd2337).

The pathway described above: Sulfur metabolism - Bdellovibrio bacteriovorus HD100
KEGG pathway bba00920
Class: Metabolism > Energy metabolism

## Modules complete in this genome
- Cysteine biosynthesis, serine => cysteine (M00021)
